One subsystem of SRR9274596.asm1 (Gibbons-Lab/2021_microbiome_course_data), a genome-scale metabolic model of an organism or community that the file does not name: 16 reactions and 24 genes.
The model file names no subsystems; reactions are grouped by the subsystem or pathway that their identifiers have in BiGG, VMH, KEGG or MetaCyc, so a group may be only a fragment of its pathway.

1. 3-sulfino-alanine transaminase (irreversible), EC 2.6.1.1
   3-Sulfino-L-alanine + 2-Oxoglutarate + H+ <-> 3-Sulfinopyruvate + L-Glutamate  (cytosol)
   Genes: k141_203_13 or k141_457_152

2. Alanyl aminopeptidase (cys-gly), EC 3.4.11.1, 3.4.11.2, 3.4.11.23, 3.4.13.-, 3.4.13.18
   Cys Gly + H2O -> L-Cysteine + Glycine  (cytosol)
   Genes: k141_163_26 or k141_360_96 or k141_402_7 or k141_429_18 or (k141_340_19 and k141_343_16)

3. Cysteine Desulfhydrase, EC 4.4.1.1, 4.4.1.28, 4.4.1.8
   L-Cysteine + H2O -> Hydrogen sulfide + Ammonium + Pyruvate  (cytosol)
   Genes: k141_474_45 or k141_94_7

4. Cysteine synthase, EC 2.5.1.47, 2.5.1.65
   O-Acetyl-L-serine + Hydrogen sulfide -> Acetate + L-Cysteine + H+  (cytosol)
   Genes: k141_376_36 or k141_474_45

5. Cysteine transaminase, EC 2.6.1.1, 2.6.1.3
   2-Oxoglutarate + L-Cysteine -> L-Glutamate + Mercaptopyruvate  (cytosol)
   Genes: k141_203_13 or k141_457_152 or k141_63_7

6. Cysteine synthase, EC 2.5.1.47, 2.5.1.65
   O-Acetyl-L-serine + Hydrogen sulfide -> Acetate + L-Cysteine + H+  (cytosol)
   Genes: k141_376_36

7. ASPA2
   3-Sulfino-L-alanine + 2-Oxoglutarate + H+ -> 3-Sulfinopyruvate + L-Glutamate  (cytosol)
   Genes: k141_63_7

8. Sulfate adenyltransferase, EC 2.7.7.4
   ATP + GTP + H2O + Sulfate -> Adenosine 5'-phosphosulfate + GDP + Phosphate + Diphosphate  (cytosol)
   Genes: k141_376_24 and k141_376_25

9. Adenylyl-sulfate kinase, EC 2.7.1.25
   Adenosine 5'-phosphosulfate + ATP -> ADP + H+ + 3'-Phosphoadenylyl sulfate  (cytosol)
   Genes: k141_376_23 or k141_376_25 or (k141_376_24 and k141_376_25)

10. Phosphoadenylyl-sulfate reductase (thioredoxin), EC 1.8.4.8
   3'-Phosphoadenylyl sulfate + Reduced thioredoxin -> 2 H+ + Adenosine 3',5'-bisphosphate + Sulfite + Oxidized thioredoxin  (cytosol)
   Genes: k141_257_15 or k141_360_93 or k141_402_46 or k141_483_102

11. 3',5'-bisphosphate nucleotidase, EC 3.1.3.7, 3.1.3.97
   H2O + Adenosine 3',5'-bisphosphate -> AMP + Phosphate  (cytosol)
   Genes: k141_376_21

12. Sulfite reductase (NADPH2), EC 1.8.1.2
   5 H+ + 3 Nicotinamide adenine dinucleotide phosphate - reduced + Sulfite -> 3 H2O + Hydrogen sulfide + 3 Nicotinamide adenine dinucleotide phosphate  (cytosol)
   Genes: k141_192_5 or k141_49_6

13. Serine O-acetyltransferase, EC 2.3.1.30
   Acetyl-CoA + L-Serine <-> O-Acetyl-L-serine + Coenzyme A  (cytosol)
   Genes: k141_407_36 or k141_437_11

14. Cysteine synthase  Thiosulfate, EC 2.5.1.47, 2.5.1.49, 4.2.99.8
   O-Acetyl-L-serine + Reduced thioredoxin + Thiosulfate -> Acetate + L-Cysteine + H+ + Sulfite + Oxidized thioredoxin  (cytosol)
   Genes: k141_376_36 or k141_474_45

15. O-acetyl-L-serine sulfhydrylase, EC 2.5.1.47
   O-Acetyl-L-serine + Thiosulfate -> Acetate + S-Sulfo-L-cysteine  (cytosol)
   Genes: k141_376_36

16. S-sulfo-L-cysteine sulfite lyase
   2 Reduced glutathione + S-Sulfo-L-cysteine -> L-Cysteine + Oxidized glutathione + H+ + Sulfite  (cytosol)

Genes: k141_203_13, k141_457_152, k141_376_23, k141_376_25, k141_376_24, k141_376_36, k141_474_45, k141_163_26, k141_360_96, k141_402_7, k141_429_18, k141_340_19, k141_343_16, k141_63_7, k141_376_21, k141_94_7, k141_257_15, k141_360_93, k141_402_46, k141_483_102, k141_407_36, k141_437_11, k141_192_5, k141_49_6

Subsystem: Cysteine Metabolism